A KEGG organism pathway
Organism: Chlamydia trachomatis A/363 (Prokaryotes > Bacteria > Chlamydiota > Chlamydia)
The steps and any description are KEGG's general ones. This genome's genes are matched to them by orthology.

[Interactions and regulation (reference wiring, genes placed by orthology)]
- beta-Lactam antibiotics inhibits A363_00287 [ftsI].
- beta-Lactam antibiotics indirectly activates A363_00211 [oppA] group (A363_00211 [oppA], A363_00212 [oppB], A363_00213 [oppC], A363_00215 [oppD], A363_00214 [oppF]).

[Genes]
- A363_00211: oligopeptide ABC transporter substrate-binding protein OppA [K15580]
- A363_00212: oligopeptide transporter permease [K15581]
- A363_00213: oligopeptide ABC transporter permease OppC [K15582]
- A363_00215: dipeptide transporter ATP-binding subunit [K15583]
- A363_00214: oligopeptide transporter ATP-binding component [K10823]
- A363_00287: peptidoglycan synthase FtsI [K03587; EC 3.4.16.4]

The pathway described above: beta-Lactam resistance - Chlamydia trachomatis A/363
KEGG pathway ctrq01501
Class: Human Diseases > Drug resistance: antimicrobial
